iGC535_Pyruvate (cristalzucsd/Nitrosomonaseuropaea), a genome-scale metabolic model of an organism or community that the file does not name: subsystems with one or two reactions
The model file names no subsystems; reactions are grouped by the subsystem or pathway that their identifiers have in BiGG, VMH, KEGG or MetaCyc, so a group may be only a fragment of its pathway.

Nucleotide Metabolism
1. Adenylate kinase (Inorganic triphosphate) (ADK2), EC 2.7.4.3
   AMP + Inorganic triphosphate <-> ADP + Diphosphate  (cytosol)
   Genes: ALW85_RS10065
2. CTP synthase  NH3 (CTPS1), EC 6.3.4.2
   ATP + Ammonium + UTP -> ADP + CTP + 2 H+ + Phosphate  (cytosol)
   Genes: ALW85_RS05440

IMP Biosynthesis
1. Phosphoribosylaminoimidazole carboxylase (AIRCr), EC 4.1.1.21
   5-amino-1-(5-phospho-D-ribosyl)imidazole + CO2 <-> 5-amino-1-(5-phospho-D-ribosyl)imidazole-4-carboxylate + H+  (cytosol)
   Genes: ALW85_RS04540

Nitrogen metabolism
1. Allantoinase (ALLTN), EC 3.5.2.5
   Allantoin + H2O -> Allantoate + H+  (cytosol)
   Genes: ALW85_RS08680

Phenylalanine, tyrosine and tryptophan biosynthesis
1. Anthranilate synthase 2 (ANS2), EC 4.1.3.27
   Chorismate + Ammonium -> Anthranilate + H2O + H+ + Pyruvate  (cytosol)
   Genes: ALW85_RS11225 and ALW85_RS00085

Sulfur metabolism
1. Adenosine 5'-phosphosulfate reductase; (APSR), EC 1.8.4.10
   Adenosine 5'-phosphosulfate + Reduced thioredoxin <-> AMP + 2 H+ + Sulfite + Oxidized thioredoxin  (cytosol)
   Genes: ALW85_RS04475

Biomass and maintenance functions
1. ATP maintenance requirement (ATPM), EC 3.6.1.15, 3.6.1.3, 3.6.1.5
   ATP + H2O -> ADP + H+ + Phosphate  (cytosol)
2. Nucleoside-triphosphatase (ATP) (NTP1), EC 3.6.1.15, 3.6.1.3, 3.6.1.5
   ATP + H2O -> ADP + H+ + Phosphate  (cytosol)
   Genes: (ALW85_RS01010 and ALW85_RS01100 and ALW85_RS01105 and ALW85_RS07705 and ALW85_RS09640) or ALW85_RS05315 or ALW85_RS06320 or ALW85_RS03035 or (ALW85_RS01040 and ALW85_RS01045 and ALW85_RS01050 and ALW85_RS01055 and ALW85_RS01060 and ALW85_RS01065 and ALW85_RS01070 and ALW85_RS01075)

Butanoate metabolism
1. R R  butanediol dehydrogenase (BTDD_RR), EC 1.1.1.4
   R R 2 3 Butanediol + NAD+ <-> R Acetoin + H+ + NADH  (cytosol)
   Genes: ALW85_RS08600
2. HCO3 equilibration reaction (HCO3E), EC 4.2.1.1
   CO2 + H2O <-> H+ + Bicarbonate  (cytosol)
   Genes: (ALW85_RS03185 and ALW85_RS10025) or ALW85_RS06265

Wood Ljungadhl Pathway
1. Carbon monoxide dehydrogenase / acetyl-CoA synthase 2 (CODH4)
   Carbon monoxide + Ferredoxin (oxidized form 4:2) + H2O -> CO2 + Ferredoxin (reduced form 4:2) + 2 H+  (cytosol)
   Genes: ALW85_RS12015

Porphyrin and chlorophyll metabolism
1. Cob(I)yrinic acid a,c-diamide adenosyltransferase (CYRDAAT), EC 2.5.1.17
   ATP + Cob(I)yrinate a,c diamide + H+ -> Adenosyl cobyrinate diamide + Inorganic triphosphate  (cytosol)
   Genes: ALW85_RS03325

Folate biosynthesis
1. Dihydroneopterin aldolase (DHNPA_1)
   Dihydroneopterin -> 2 Amino 4 hydroxy 6 hydroxymethyl 7 8 dihydropteridine + Glycolaldehyde  (cytosol)
   Genes: ALW85_RS01155
2. Dihydropteroate synthase (DHPS)
   2 Amino 4 hydroxy 6 hydroxymethyl 7 8 dihydropteridine + 4-Aminobenzoate -> Dihydropteroate + H2O  (cytosol)
   Genes: ALW85_RS02795

Riboflavin metabolism
1. GTP cyclohydrolase II (GTPCII)
   GTP + 3 H2O -> 2 5 Diamino 6 hydroxy 4 5 phosphoribosylamino pyrimidine + Formate + 2 H+ + Diphosphate  (cytosol)
   Genes: ALW85_RS13330
2. Diaminohydroxyphosphoribosylaminopyrimidine deaminase (DHPPDA)
   2 5 Diamino 6 hydroxy 4 5 phosphoribosylamino pyrimidine + H2O + H+ -> 5-Amino-6-(5'-phosphoribosylamino)uracil + Ammonium  (cytosol)
   Genes: ALW85_RS04145

Fatty Acid Degradation
1. Fatty acid  CoA ligase  tetradecanoate (FACOAL140)
   ATP + CoA + Tetradecanoate (n-C14:0) <-> AMP + Diphosphate + Tetradecanoyl-CoA (n-C14:0CoA)  (cytosol)
   Genes: ALW85_RS05840 or ALW85_RS12250 or ALW85_RS11680 or ALW85_RS08090

Fatty acid activation
1. Fatty acid  CoA ligase  hexadecanoate (FACOAL160), EC 6.2.1.3
   ATP + CoA + Hexadecanoate (n-C16:0) <-> AMP + Palmitoyl-CoA (n-C16:0CoA) + Diphosphate  (cytosol)
   Genes: ALW85_RS05840 or ALW85_RS12250 or ALW85_RS11680 or ALW85_RS08090
2. Fatty acid  CoA ligase  octadecanoate (FACOAL180), EC 6.2.1.3
   ATP + CoA + Octadecanoate (n-C18:0) <-> AMP + Diphosphate + Stearoyl-CoA (n-C18:0CoA)  (cytosol)
   Genes: ALW85_RS05840 or ALW85_RS12250 or ALW85_RS11680 or ALW85_RS08090

Cholesterol metabolism
1. Farnesyltranstransferase (FRTT), EC 2.5.1.29
   Farnesyl diphosphate + Isopentenyl diphosphate -> Geranylgeranyl diphosphate + Diphosphate  (cytosol)
   Genes: ALW85_RS06025

Teichoic acid biosynthesis
1. Glycerol-3-phosphate cytidylyltransferase (G3PCT), EC 2.7.7.39
   CTP + Glycerol 3-phosphate + H+ -> CDPglycerol + Diphosphate  (cytosol)
2. Glycerol techoic acid synthesis (D-ala, n=25) (TECAS_CL)
   25 D-Alanine + 25 ATP + 25 CDPglycerol + UDP-N-acetyl-D-mannosamine -> 25 AMP + 25 CMP + 26 H+ + 25 Diphosphate + Glycerol teichoic acid (n=25), unlinked, D-ala (specific CL) + UDP  (cytosol)

Glycine, serine and threonine metabolism
1. Glycine-cleavage complex (GCCa), EC 1.4.4.2
   Glycine + H+ + Lipoylprotein -> S Aminomethyldihydrolipoylprotein + CO2  (cytosol)
   Genes: ALW85_RS03200 and ALW85_RS03205

One carbon pool by folate
1. Glycine cleavage complex (GCCb), EC 2.1.2.10
   S Aminomethyldihydrolipoylprotein + 5,6,7,8-Tetrahydrofolate -> Dihydrolipolprotein + 5,10-Methylenetetrahydrofolate + Ammonium  (cytosol)
   Genes: ALW85_RS03200 and ALW85_RS03205

Energy Metabolism
1. Ferredoxin NADPH linked hydrogenase (HYDFDN2r)
   Ferredoxin (oxidized form 4:2) + 2 Hydrogen + NADP+ <-> Ferredoxin (reduced form 4:2) + 3 H+ + NADPH  (cytosol)
   Genes: ALW85_RS04490
2. Ferredoxin NADH linked hydrogenase (HYDFDN)
   Ferredoxin (reduced form 4:2) + 3 H+ + NADH -> Ferredoxin (oxidized form 4:2) + 2 Hydrogen + NAD+  (cytosol)
   Genes: ALW85_RS11230 and ALW85_RS12015 Closed in the default model.

NAD Metabolism
1. Nicotinate-mononucleotide adenylyltransferase (NADS2), EC 6.3.5.1
   ATP + Deamino-NAD+ + L-Glutamine + H2O -> AMP + L-Glutamate + H+ + NAD+ + Diphosphate  (cytosol)
   Genes: ALW85_RS00935

Central Metabolism
1. Pyruvate,phosphate dikinase. (PPDK), EC 2.7.9.1
   ATP + Phosphate + Pyruvate -> AMP + H+ + Phosphoenolpyruvate + Diphosphate  (cytosol)
   Genes: ALW85_RS12335
2. Ribulose-bisphosphate carboxylase (RBPC), EC 4.1.1.39
   CO2 + H2O + D-Ribulose 1,5-bisphosphate -> 2 3-Phospho-D-glycerate + 2 H+  (cytosol)
   Genes: ALW85_RS09995 and ALW85_RS10000

Selenoamino acid metabolism
1. Selenophosphate synthase (SELNPS), EC 2.7.9.3
   ATP + H2O + Selenide -> AMP + Phosphate + Selenophosphate  (cytosol)
   Genes: ALW85_RS03835

Aminosugar metabolism
1. UDP-N-acetyl-D-glucosamine 2-epimerase (Hydrolysis) (UAG2EMA), EC 3.2.1.183, 5.1.3.14, 5.1.3.7
   H2O + UDP-N-acetyl-D-glucosamine <-> N-Acetyl-D-mannosamine + H+ + UDP  (cytosol)
   Genes: ALW85_RS02565 or ALW85_RS11750

Benzoate degradation
1. 3-oxoadipyl-CoA thiolase (3OXCOAT), EC 2.3.1.16, 2.3.1.174
   CoA + 3-Oxoadipyl-CoA -> Acetyl-CoA + Succinyl-CoA  (cytosol)
   Genes: ALW85_RS07980 or ALW85_RS11820

ROS Detoxification
1. Catalase (CAT), EC 1.11.1.21, 1.11.1.6
   2 Hydrogen peroxide -> 2 H2O + O2  (cytosol)
   Genes: ALW85_RS09820
2. Superoxide dismutase (SPODM), EC 1.15.1.1
   2 H+ + 2 Superoxide anion -> Hydrogen peroxide + O2  (cytosol)
   Genes: ALW85_RS04550

Methylglyoxal Metabolism
1. Hydroxyacylglutathione hydrolase (GLYOX), EC 3.1.2.6
   H2O + (R)-S-Lactoylglutathione -> Reduced glutathione + H+ + D-Lactate  (cytosol)
   Genes: ALW85_RS00730

Glutathione metabolism
1. Glutathione peridoxase (GTHPi), EC 1.11.1.9
   2 Reduced glutathione + Hydrogen peroxide -> Oxidized glutathione + 2 H2O  (cytosol)
   Genes: ALW85_RS06260

Cofactor and Prosthetic Group Metabolism
1. Hydrogen peroxide reductase (thioredoxin) (THIORDXi), EC 1.11.1.15, 1.11.1.16
   Hydrogen peroxide + Reduced thioredoxin -> 2 H2O + Oxidized thioredoxin  (cytosol)
   Genes: ALW85_RS04030 and ALW85_RS06260 and ALW85_RS12860

Nucleotides
1. Adenylate kinase (CPK1)
   CMP + CTP <-> 2 CDP  (cytosol)
   Genes: ALW85_RS10065
2. Adenylate kinase (CYTK2_1)
   CTP + DCMP <-> CDP + DCDP  (cytosol)
   Genes: ALW85_RS10065

Purine metabolism
1. Adenylate kinase (DYTK2)
   DTMP + Ttp <-> DTDP + Tdp  (cytosol)
   Genes: ALW85_RS10065
2. Adenylate kinase (TPK1)
   Trimetaphosphate P3O9 + Ttp <-> 2 Tdp  (cytosol)
   Genes: ALW85_RS10065

iron metabolism
1. Iron transporter (FEex)
   Iron [extracellular space] <-> Iron [periplasm]
   Genes: ALW85_RS03760 or ALW85_RS09295
2. Iron transporter (FEpp)
   Iron [periplasm] <-> Iron [cytosol]
   Genes: ALW85_RS03760 or ALW85_RS09295

Calvin cycle/Pentose phosphate pathway
1. Glyoxalase I; Ni-dependent (GLYOX_1), EC 4.4.1.5
   (R)-S-Lactoylglutathione <-> Reduced glutathione + Methylglyoxal  (cytosol)
   Genes: ALW85_RS07470
2. Phosphoribulokinase (PRUK), EC 2.7.1.19
   ATP + D-Ribulose 5-phosphate -> ADP + H+ + D-Ribulose 1,5-bisphosphate  (cytosol)
   Genes: ALW85_RS07710

Fructose and mannose metabolism
1. D Fructose 1 phosphate D glyceraldehyde 3 phosphate lyase (FBA2), EC 4.1.2.13
   D-Fructose 1-phosphate <-> Dihydroxyacetone phosphate + D-Glyceraldehyde  (cytosol)
   Genes: ALW85_RS01710

Aromatic Compound degradation
1. Phenol transport via diffusion (extra-organism to periplasm) (PHENOLtex)
   Phenol [periplasm] <-> Phenol [extracellular space]
   Genes: ALW85_RS13290 or ALW85_RS05345

Carbon fixation
1. Ribulose-bisphosphate carboxylase (RBCh), EC 1.13.11, 4.1.1.39
   O2 + D-Ribulose 1,5-bisphosphate -> 2-Phosphoglycolate + 3-Phospho-D-glycerate + 2 H+  (cytosol)
   Genes: ALW85_RS09995 and ALW85_RS10000

Glyoxylate and dicarboxylate metabolism
1. Glycolate oxidase (GLYCTO1), EC 1.1.3.15
   Glycolate + O2 -> Glyoxylate + Hydrogen peroxide  (cytosol)
   Genes: ALW85_RS03520 and ALW85_RS03530 and ALW85_RS03525 and ALW85_RS08710